Galactose metabolism - Salinibacterium sp. UTAS2018
KEGG pathway sala00052
Organism: Salinibacterium sp. UTAS2018 (Prokaryotes > Bacteria > Actinomycetota > Salinibacterium)
Projected from a reference pathway through KEGG orthologs, so not all of it need apply to this organism.
Only part of this genome's gene assignments is listed here.
Class: Metabolism > Carbohydrate metabolism

[Galactose degradation, Leloir pathway, galactose => alpha-D-glucose-1P (module M00632, complete in this genome)]
Step 1: D-Galactose <=> alpha-D-Galactose (R10619, EC 5.1.3.3). Catalysed by aldose 1-epimerase: ESZ53_06615.
Step 2: alpha-D-Galactose => alpha-D-Galactose 1-phosphate. ATP + alpha-D-Galactose <=> ADP + alpha-D-Galactose 1-phosphate (R01092, EC 2.7.1.6). Catalysed by galactokinase: ESZ53_06620, galK (ESZ53_14225).
Step 3: alpha-D-Galactose 1-phosphate + UDP-glucose <=> UDP-alpha-D-galactose + D-Glucose 1-phosphate. UDP-glucose + alpha-D-Galactose 1-phosphate <=> D-Glucose 1-phosphate + UDP-alpha-D-galactose (R00955, EC 2.7.7.12). Catalysed by UDPglucose--hexose-1-phosphate uridylyltransferase: galT (ESZ53_14230).
Step 4: UDP-alpha-D-galactose <=> UDP-glucose. UDP-glucose <=> UDP-alpha-D-galactose (R00291, EC 5.1.3.2). Catalysed by UDP-glucose 4-epimerase: galE (ESZ53_05695), ESZ53_12855, galE (ESZ53_14235).

[Further reactions]
* UDP-alpha-D-galactose <=> UDP-alpha-D-galactofuranose (R00505, EC 5.4.99.9). Catalysed by UDP-galactopyranose mutase: glf (ESZ53_05825).
* D-Galactonate => 2-Dehydro-3-deoxy-D-galactonate. D-Galactonate <=> 2-Dehydro-3-deoxy-D-galactonate + H2O (R03033, EC 4.2.1.6). Catalysed by galactonate dehydratase: dgoD (ESZ53_10970).
* D-Tagatose 6-phosphate <=> D-Tagatose 1,6-bisphosphate. D-Tagatose 6-phosphate + ATP <=> D-Tagatose 1,6-bisphosphate + ADP (R03236, EC 2.7.1.11). Catalysed by 6-phosphofructokinase 2: ESZ53_10175; ATP-dependent phosphofructokinase / diphosphate-dependent phosphofructokinase: ESZ53_10000.
* D-Tagatose 6-phosphate <=> D-Tagatose 1,6-bisphosphate. CTP + D-Tagatose 6-phosphate <=> CDP + D-Tagatose 1,6-bisphosphate (R03237, EC 2.7.1.11). Catalysed by 6-phosphofructokinase 2: ESZ53_10175.
* D-Tagatose 6-phosphate <=> D-Tagatose 1,6-bisphosphate. UTP + D-Tagatose 6-phosphate <=> UDP + D-Tagatose 1,6-bisphosphate (R03238, EC 2.7.1.11). Catalysed by 6-phosphofructokinase 2: ESZ53_10175.
* D-Tagatose 6-phosphate <=> D-Tagatose 1,6-bisphosphate. ITP + D-Tagatose 6-phosphate <=> IDP + D-Tagatose 1,6-bisphosphate (R03239, EC 2.7.1.11). Catalysed by 6-phosphofructokinase 2: ESZ53_10175.
* D-Galactose <=> D-Tagatose (R13545, EC 5.3.1.4). Catalysed by L-arabinose isomerase: ESZ53_11725.
* alpha-D-Glucose <=> alpha-D-Glucose 6-phosphate. ATP + alpha-D-Glucose <=> ADP + alpha-D-Glucose 6-phosphate (R01786, EC 2.7.1.2). Catalysed by glucokinase: ESZ53_00525.
* Galactan => D-Galactose. Galactan + H2O <=> D-Galactose + Galactan (R01105, EC 3.2.1.23). Catalysed by beta-galactosidase: ESZ53_03955, ESZ53_07785.
* alpha-D-Galactosyl-(1->3)-1D-myo-inositol <=> D-Galactose + myo-Inositol. alpha-D-Galactosyl-(1->3)-1D-myo-inositol + H2O <=> myo-Inositol + D-Galactose (R01194, EC 3.2.1.22). Catalysed by alpha-galactosidase: ESZ53_07765, ESZ53_10955.
* Raffinose => Sucrose. Raffinose + H2O <=> D-Galactose + Sucrose (R01103, EC 3.2.1.22). Catalysed by alpha-galactosidase: ESZ53_07765, ESZ53_10955.
* Sucrose => D-Glucose + D-Fructose. Sucrose + H2O <=> D-Fructose + D-Glucose (R00801, EC 3.2.1.20). Catalysed by alpha-glucosidase: ESZ53_11765, ESZ53_11785.
* Melibiose => D-Galactose + D-Glucose. Melibiose + H2O <=> D-Galactose + D-Glucose (R01101, EC 3.2.1.22). Catalysed by alpha-galactosidase: ESZ53_07765, ESZ53_10955.
* Stachyose => D-Galactose + Raffinose. Stachyose + H2O <=> Raffinose + D-Galactose (R03634, EC 3.2.1.22). Catalysed by alpha-galactosidase: ESZ53_07765, ESZ53_10955.
* D-Gal alpha 1->6D-Gal alpha 1->6D-Glucose => Melibiose + D-Galactose. D-Gal alpha 1->6D-Gal alpha 1->6D-Glucose + H2O <=> D-Galactose + Melibiose (R05549, EC 3.2.1.22). Catalysed by alpha-galactosidase: ESZ53_07765, ESZ53_10955.
* D-Glucose 1-phosphate <=> UDP-glucose. UTP + D-Glucose 1-phosphate <=> Diphosphate + UDP-glucose (R00289, EC 2.7.7.9). Catalysed by UTP--glucose-1-phosphate uridylyltransferase: galU (ESZ53_05960).
* D-Glucose 1-phosphate <=> alpha-D-Glucose 6-phosphate (R00959, EC 5.4.2.2). Catalysed by phosphoglucomutase: ESZ53_08550.
* 3-beta-D-Galactosyl-sn-glycerol <=> Glycerol + D-Galactose. 3-beta-D-Galactosyl-sn-glycerol + H2O <=> D-Galactose + Glycerol (R01104, EC 3.2.1.22). Catalysed by alpha-galactosidase: ESZ53_07765, ESZ53_10955.
* Epimelibiose <=> D-Mannose + D-Galactose. Epimelibiose + H2O <=> D-Mannose + D-Galactose (R01329, EC 3.2.1.22). Catalysed by alpha-galactosidase: ESZ53_07765, ESZ53_10955.
* Melibiitol <=> D-Sorbitol + D-Galactose. Melibiitol + H2O <=> D-Sorbitol + D-Galactose (R02926, EC 3.2.1.22). Catalysed by alpha-galactosidase: ESZ53_07765, ESZ53_10955.

[Modules complete in this genome]
* Galactose degradation, Leloir pathway, galactose => alpha-D-glucose-1P (M00632)
* UDP-Gal biosynthesis, Gal => UDP-Gal (M00554)
* UDP-Galf biosynthesis, UDP-Glc => UDP-Galf (M01004)
